A KEGG organism pathway
Organism: Pseudoalteromonas sp. Bsw20308 (Prokaryotes > Bacteria > other Gammaproteobacteria > Pseudoalteromonas)
The steps and any description are KEGG's general ones. This genome's genes are matched to them by orthology.

Reaction sequence 1 (genes listed for only part of it):
(1) Pyruvate => (R)-2-Methylmalate. Reaction R07399. No gene is listed for this step.
(2) (R)-2-Methylmalate <=> 2-Methylmaleate. (R)-2-Methylmalate <=> 2-Methylmaleate + H2O (R03896, EC 4.2.1.35). Catalysed by 3-isopropylmalate/(R)-2-methylmalate dehydratase large subunit: D172_016695; 3-isopropylmalate/(R)-2-methylmalate dehydratase small subunit: D172_016690.
(3) 2-Methylmaleate <=> D-erythro-3-Methylmalate. 2-Methylmaleate + H2O <=> D-erythro-3-Methylmalate (R03898, EC 4.2.1.35). Catalysed by 3-isopropylmalate/(R)-2-methylmalate dehydratase large subunit: D172_016695; 3-isopropylmalate/(R)-2-methylmalate dehydratase small subunit: D172_016690.
(4) D-erythro-3-Methylmalate <=> 2-Oxobutanoate. 2-Oxobutanoate + CO2 + NADH + H+ <=> D-erythro-3-Methylmalate + NAD+ (R00994, EC 1.1.1.85). Catalysed by 3-isopropylmalate dehydrogenase: D172_016700.

Further reactions:
  Pyruvate => (S)-2-Acetolactate. (S)-2-Acetolactate + CO2 <=> 2 Pyruvate (R00226, EC 2.2.1.6). Catalysed by acetolactate synthase I/II/III large subunit: D172_016115, D172_019670; acetolactate synthase I/III small subunit: ilvH (D172_019665); acetolactate synthase II small subunit: D172_016110.
  Itaconate <=> Itaconyl-CoA. ATP + Itaconate + CoA <=> ADP + Orthophosphate + Itaconyl-CoA (R02404, EC 6.2.1.5). Catalysed by succinyl-CoA synthetase alpha subunit: D172_008365; succinyl-CoA synthetase beta subunit: sucC (D172_008360).

Name of this pathway: C5-Branched dibasic acid metabolism - Pseudoalteromonas sp. Bsw20308
KEGG pathway pbw00660
Class: Metabolism > Carbohydrate metabolism
